One subsystem of AGORA2 Streptococcus pneumoniae BS455, a genome-scale metabolic model of Streptococcus pneumoniae BS455, version 2.01: 8 reactions and 11 genes.

1. anthranilate synthase, EC 4.1.3.27
   chorismate + L-glutamine -> anthranilate + L-glutamate + proton + Pyruvate  (cytosol)
   Genes: 595501.4.911_1.peg or 595501.4.912_2.peg
   MetaNetX MNXR32743

2. anthranilate phosphoribosyltransferase, EC 2.4.2.18
   anthranilate + 5-Phospho-alpha-D-ribose 1-diphosphate -> Diphosphate + N-(5-Phospho-D-ribosyl)anthranilate  (cytosol)
   Genes: 595501.4.913_5.peg
   MetaNetX MNXR68365

3. phosphoribosylanthranilate isomerase, EC 5.3.1.24
   N-(5-Phospho-D-ribosyl)anthranilate <-> 1-(2-Carboxyphenylamino)-1-deoxy-D-ribulose 5-phosphate  (cytosol)
   Genes: 595501.4.915_6.peg
   MetaNetX MNXR4422

4. indole-3-glycerol-phosphate synthase, EC 4.1.1.48
   1-(2-Carboxyphenylamino)-1-deoxy-D-ribulose 5-phosphate + proton -> C-(3-Indolyl)-glycerol 3-phosphate + Carbon dioxide + Water  (cytosol)
   Genes: 595501.4.914_9.peg
   MetaNetX MNXR3091

5. tryptophan synthase (indoleglycerol phosphate), EC 4.2.1.20
   C-(3-Indolyl)-glycerol 3-phosphate + L-serine -> Glyceraldehyde 3-phosphate + Water + L-tryptophan  (cytosol)
   Genes: 595501.4.916_11.peg or 595501.4.917_10.peg
   MetaNetX MNXR7565

6. (1S,2R)-1-C-(indol-3-yl)glycerol 3-phosphate, EC 4.2.1.20
   C-(3-Indolyl)-glycerol 3-phosphate <-> Glyceraldehyde 3-phosphate + Indole  (cytosol)
   Genes: CGSSPBS455_RS16450 and CGSSPBS455_RS16455
   MetaNetX MNXR9546

7. tryptophan synthase (indole), EC 4.2.1.122, 4.2.1.20
   Indole + L-serine -> Water + L-tryptophan  (cytosol)
   Genes: CGSSPBS455_RS16455 and CGSSPBS455_RS16450

8. anthranilate synthase 2, EC 4.1.3.27
   chorismate + Ammonium -> anthranilate + Water + proton + Pyruvate  (cytosol)
   Genes: CGSSPBS455_RS16425 and CGSSPBS455_RS16430
   MetaNetX MNXR81688

Genes: 595501.4.913_5.peg, 595501.4.911_1.peg, 595501.4.912_2.peg, CGSSPBS455_RS16425, CGSSPBS455_RS16430, 595501.4.914_9.peg, 595501.4.915_6.peg, 595501.4.916_11.peg, 595501.4.917_10.peg, CGSSPBS455_RS16455, CGSSPBS455_RS16450

Subsystem: Tryptophan metabolism